iJN678 (SBRG/bigg_models_data): Glutathione metabolism
Organism: Synechocystis sp. PCC 6803
3 reactions and 4 genes.

reaction | equation | compartment | EC | gene rule | PMID
G6PBDH: beta-D-Glucose-6-phosphate_NADP+ 1-oxoreductase | D-Glucose 6-phosphate + NADP+ -> H+ + NADPH + 6-phospho-D-glucono-1,5-lactone | cytosplasm | 1.1.1.49 | slr1843 | -
GTHP: glutathione peridoxase | Hydrogen peroxide + 2 Reduced glutathione <-> 2 H2O + Oxidized glutathione | cytosplasm | 1.11.1.9 | slr1992 or slr1171 | -
GTHRDH_syn: glutathione hydralase (periplasmic) | H2O + Reduced glutathione -> L-Glutamate + Cys-Gly | cytosplasm | 2.3.2.2 | slr1269 | -

Genes: slr1843, slr1992, slr1171, slr1269